Phospholipid Biosynthesis CL(17:0cycw7/12:0(3-OH)/17:0cycw7/12:0(3-OH)) (SMP0001984, PW001970)

Organism: Escherichia coli
Category: Metabolite Pathway / Metabolic

Summary
Phospholipids are membrane components in E. coli. The major phospholipids of E. coli are phosphatidylethanolamine, phosphatidylglycerol, and cardiolipin. All phospholipids contain sn-glycerol-3-phosphate esterified with fatty acids at the sn-1 and sn-2 positions. The reaction starts from a glycerone phosphate (dihydroxyacetone phosphate) produced in glycolysis. The glycerone phosphate is transformed into an sn-glycerol 3-phosphate (glycerol 3 phosphate) by NADPH-driven glycerol-3-phosphate dehydrogenase. sn-Glycerol 3-phosphate is transformed to a 1-acyl-sn-glycerol 3-phosphate (lysophosphatidic acid). This can be achieved by an sn-glycerol-3-phosphate acyltransferase that interacts either with a long-chain acyl-CoA or with an acyl-[acp]. The 1-acyl-sn-glycerol 3-phosphate is transformed into a 1,2-diacyl-sn-glycerol 3-phosphate (phosphatidic acid) through a 1-acylglycerol-3-phosphate O-acyltransferase. This compound is then converted into a CPD-diacylglycerol through a CTP phosphatidate cytididyltransferase. CPD-diacylglycerol can be transformed either into an L-1-phosphatidylserine or an L-1-phosphatidylglycerol-phosphate through a phosphatidylserine synthase or a phosphatidylglycerophosphate synthase, respectively. The L-1-phosphatidylserine transforms into L-1-phosphatidylethanolamine through a phosphatidylserine decarboxylase. On the other hand, L-1-phosphatidylglycerol-phosphate gets transformed into an L-1-phosphatidyl-glycerol through a phosphatidylglycerophosphatase. These 2 products combine to produce a cardiolipin and an ethanolamine. The L-1 phosphatidyl-glycerol can also interact with cardiolipin synthase resulting in a glycerol and a cardiolipin.

Reactions and transport
1. Dihydroxyacetone phosphate + Hydrogen Ion + NADPH => NADP + Glycerol 3-phosphate; enzyme: glycerol-3-phosphate dehydrogenase (aerobic) (gpsA); EC 1.1.1.94
2. Acyl carrier protein (acpP) + Glycerol 3-phosphate => Acyl carrier protein (acpP) + LPA(18:1(9Z)/0:0); enzyme: Glycerol-3-phosphate acyltransferase (plsB)
3. LPA(18:1(9Z)/0:0) + Stearoyl-CoA => Coenzyme A + DG(19:1(9Z)/18:1(9Z)/0:0); enzyme: 1-acyl-sn-glycerol-3-phosphate acyltransferase (plsC)
4. Acyl carrier protein (acpP) + LPA(18:1(9Z)/0:0) => Acyl carrier protein (acpP) + DG(19:1(9Z)/18:1(9Z)/0:0); enzyme: 1-acyl-sn-glycerol-3-phosphate acyltransferase (plsC)
5. Octadecenoyl-CoA (N-C18:1CoA) + Glycerol 3-phosphate => Coenzyme A + LPA(18:1(9Z)/0:0); enzyme: Glycerol-3-phosphate acyltransferase (plsB)
6. Cytidine triphosphate + Hydrogen Ion + 2 DG(17:0cycw7c/12:0(3-OH)/0:0) => 2 CDP-DG(17:0cycw7c/12:0(3-OH)) + Pyrophosphate; enzyme: Phosphatidate cytidylyltransferase (cdsA)
7. 2 CDP-DG(17:0cycw7c/12:0(3-OH)) + Glycerol 3-phosphate => Cytidine monophosphate + Hydrogen Ion + 2 PGP(17:0cycw7c/12:0(3-OH)); enzyme: CDP-diacylglycerol--glycerol-3-phosphate 3-phosphatidyltransferase (pgsA)
8. Water + 2 PGP(17:0cycw7c/12:0(3-OH)) => 2 PG(17:0cycw7c/12:0(3-OH)) + Phosphate; enzyme: phosphatidylglycerophosphatase (pgpB, pgpA)
9. 2 PG(17:0cycw7c/12:0(3-OH)) => Glycerol + CL(17:0cycw7c/12:0(3-OH)/17:0cycw7c/12:0(3-OH)); enzyme: cardiolipin synthase (clsB, clsA)

Linked pathways
glycolysis and pyruvate dehydrogenase (SMP00807)

Proteins
1-acyl-sn-glycerol-3-phosphate acyltransferase (plsC, P26647); Cardiolipin synthase (clsA, P0A6H8); Glycerol-3-phosphate dehydrogenase [NAD(P)+] (gpsA, P0A6S7); Phosphatidylglycerophosphatase A (pgpA, P18200); Putative cardiolipin synthase ybhO (clsB, P0AA84); Acyl carrier protein (acpP, P0A6A8); Glycerol-3-phosphate acyltransferase (plsB, P0A7A7); CDP-diacylglycerol--glycerol-3-phosphate 3-phosphatidyltransferase (pgsA, P0ABF8); Phosphatidate cytidylyltransferase (cdsA, P0ABG1); Phosphatidylglycerophosphatase B (pgpB, P0A924)

Metabolites
CDP-DG(17:0cycw7c/12:0(3-OH)); CL(17:0cycw7c/12:0(3-OH)/17:0cycw7c/12:0(3-OH)); Coenzyme A; Cytidine monophosphate; Cytidine triphosphate; DG(17:0cycw7c/12:0(3-OH)/0:0); DG(19:1(9Z)/18:1(9Z)/0:0); Dihydroxyacetone phosphate; Glycerol; Glycerol 3-phosphate; Hydrogen Ion; LPA(18:1(9Z)/0:0); NADP; NADPH; Octadecenoyl-CoA (N-C18:1CoA); PG(17:0cycw7c/12:0(3-OH)); PGP(17:0cycw7c/12:0(3-OH)); Phosphate; Pyrophosphate; Stearoyl-CoA; Water

References
PMID 26443744, PMID 8041620, PMID 9278503, PMID 16738553, PMID 10074094, PMID 6251087, PMID 6997313, PMID 1557036, PMID 2995358, PMID 2002065, PMID 9205837, PMID 3042771, PMID 7610040, PMID 3003065, PMID 8195097, PMID 9097040, PMID 2846511, PMID 8940025